Glyoxylate Metabolism in Bacteroides sp.
Subsystem of Bacteroides sp. 3_1_19 (cgj-tang/MAMBO_MCMC_run), a genome-scale metabolic model of Bacteroides sp.. It holds 3 reactions and 1 gene.
The model file names no subsystems; reactions are grouped by the subsystem or pathway that their identifiers have in BiGG, VMH, KEGG or MetaCyc, so a group may be only a fragment of its pathway.

- 2 glyoxylate + H+ => 2-Hydroxy-3-oxopropanoate + CO2 in the cytosol. glyoxalate carboligase (EC 4.1.1.47), no gene assigned.
- glyoxylate + H+ + NADH => glycolate + NAD+ in the cytosol. Glycolate dehydrogenase (NAD) (EC 1.1.1.26), encoded by 0000000.0.peg.830.
- glyoxylate + H+ + NADPH => glycolate + NADP+ in the cytosol. Glycolate dehydrogenase (NADP) (EC 1.1.1.79), encoded by 0000000.0.peg.830.